alpha-Linolenic acid metabolism - Geobacillus sp. LC300
KEGG pathway gel00592
Organism: Geobacillus sp. LC300 (Prokaryotes > Bacteria > Bacilli > Geobacillus)
Genes are placed on KEGG's reference pathway by orthology. The organism may not use every step.
Only part of this genome's gene assignments is listed here.
Class: Metabolism > Lipid metabolism

[Reactions]
3-Oxo-OPC8-CoA => OPC6-CoA. OPC6-CoA + Acetyl-CoA <=> CoA + 3-Oxo-OPC8-CoA (R07891, EC 2.3.1.16). Catalysed by acetyl-CoA acyltransferase: IB49_05740, IB49_07135.
3-Oxo-OPC6-CoA => OPC4-CoA. OPC4-CoA + Acetyl-CoA <=> CoA + 3-Oxo-OPC6-CoA (R07895, EC 2.3.1.16). Catalysed by acetyl-CoA acyltransferase: IB49_05740, IB49_07135.
3-Oxo-OPC4-CoA => (+)-7-Isojasmonic acid CoA. (+)-7-Isojasmonic acid CoA + Acetyl-CoA <=> CoA + 3-Oxo-OPC4-CoA (R07899, EC 2.3.1.16). Catalysed by acetyl-CoA acyltransferase: IB49_05740, IB49_07135.
